Lactobacillus gasseri 224-1 (Tjmoutinho/Lactobacillus): Naphthalene degradation
Organism: Lactobacillus gasseri
7 reactions and 2 genes.
The model file names no subsystems; reactions are grouped by the subsystem or pathway that their identifiers have in BiGG, VMH, KEGG or MetaCyc, so a group may be only a fragment of its pathway.

1. rxn04723 (rxn04723_c), EC 1.2.1.-
   H2O + NAD + 3-Methylsalicylaldehyde <=> NADH + 2 H+ + 3-Methylsalicylate  (cytosol)
   Genes: 679196_._3_._peg_._1158

2. (2-naphthyl)methanol:NAD+ oxidoreductase (rxn04736_c), EC 1.1.1.1
   NAD + (2-Naphthyl)methanol <=> NADH + H+ + 2-Naphthaldehyde  (cytosol)
   Genes: 679196_._3_._peg_._458

3. rxn04737 (rxn04737_c), EC 1.2.1.-
   H2O + NAD + 2-Naphthaldehyde <=> NADH + 2 H+ + 2-Naphthoic acid  (cytosol)
   Genes: 679196_._3_._peg_._1158

4. salicylaldehyde:NAD+ oxidoreductase (rxn02107_c), EC 1.2.1.-, 1.2.1.65
   H2O + NAD + Salicylaldehyde <=> NADH + 2 H+ + SALC  (cytosol)
   Genes: 679196_._3_._peg_._1158

5. 1-hydroxymethylnaphthalene:NAD+ oxidoreductase (rxn04726_c), EC 1.1.1.1
   NAD + 1-Naphthalenemethanol <=> NADH + H+ + 1-Naphthaldehyde  (cytosol)
   Genes: 679196_._3_._peg_._458

6. rxn04727 (rxn04727_c), EC 1.2.1.-
   H2O + NAD + 1-Naphthaldehyde <=> NADH + 2 H+ + 1-Naphthoic acid  (cytosol)
   Genes: 679196_._3_._peg_._1158

7. rxn04744 (rxn04744_c), EC 1.2.1.-
   H2O + NAD + 4-Hydroxymethylsalicylaldehyde <=> NADH + 2 H+ + 4-Hydroxymethylsalicylate  (cytosol)
   Genes: 679196_._3_._peg_._1158

Genes: 679196_._3_._peg_._1158, 679196_._3_._peg_._458